Urea cycle in Gordonia terrae C 6
Subsystem of AGORA2 Gordonia terrae C 6, a genome-scale metabolic model of Gordonia terrae C 6, version 2.01. It holds 7 reactions and 6 genes.
Reactions are grouped by the subsystem they have in other AGORA2 strains.

1. N-acetylglutamate synthase, EC 2.3.1.1
   Acetyl-CoA + L-glutamate → N-acetyl-L-glutamate(2-) + Coenzyme A + proton  (cytoplasm)
   Genes: 1316928.3.4025_19_1.peg or 1316928.3.4025_19_1.peg
   MetaNetX MNXR30582

2. Acetylornithine deacetylase, reversible, EC 3.5.1.14, 3.5.1.16
   N(2)-acetyl-L-ornithine + Water ⇌ Acetate + Ornithine  (cytoplasm)
   Genes: 1316928.3.4027_8.peg
   MetaNetX MNXR30607

3. ornithine carbamoyltransferase, EC 2.1.3.3
   Carbamoyl phosphate + Ornithine ⇌ L-citrulline + proton + hydrogenphosphate  (cytoplasm)
   Genes: 1316928.3.4028_21.peg
   MetaNetX MNXR51003

4. Ornithine Decarboxylase, EC 4.1.1.17
   proton + Ornithine → Carbon dioxide + Putrescine  (cytoplasm)
   Genes: g.31992.CDS.2718
   Rhea 22967; KEGG R00670; MetaNetX MNXR102209

5. Spermidine Synthase, EC 2.5.1.16
   S-Adenosylmethioninamine + Putrescine → 5-Methylthioadenosine + proton + Spermidine  (cytoplasm)
   Genes: g.31992.CDS.2580
   KEGG R01920; MetaNetX MNXR95860

6. N-acetyl-g-glutamyl-phosphate reductase, EC 1.2.1.38
   2-acetamido-5-oxopentanoate + Nicotinamide adenine dinucleotide phosphate + hydrogenphosphate ⇌ N-acetyl-L-gamma-glutamyl phosphate(3-) + proton + Nicotinamide adenine dinucleotide phosphate - reduced  (cytoplasm)
   Genes: 1316928.3.4026_5.peg
   MetaNetX MNXR571

7. L-Glutamate 5-Semialdehyde Dehydratase (Spontaneous)
   L-Glutamate 5-semialdehyde → 1-Pyrroline-5-carboxylate + Water + proton  (cytoplasm)
   Rhea 28237; KEGG R03314; MetaNetX MNXR99897